Sorghum_bicolor_SEED_model (dengxiao01/model_contorl): Sulfur metabolism
Organism: Sorghum bicolor
4 reactions and 3 genes.
The model file names no subsystems; reactions are grouped by the subsystem or pathway that their identifiers have in BiGG, VMH, KEGG or MetaCyc, so a group may be only a fragment of its pathway.

- H2O + O2 + Sulfite -> H2O2 + Sulfate + H+ in the peroxisome_0. Sulfite:oxygen oxidoreductase (EC 1.8.3.1), encoded by Sobic.007G194300.1 or Sobic.009G043500.1.
- 2 GSH + APS -> AMP + H+ + Sulfite + Oxidized glutathione in the cytosol_0. AMP sulfite glutathione disulfide oxidoreductase adenosine 5 phosphosulfate forming (EC 1.8.4.9), encoded by Sobic.002G314300.1.
- H2O + O2 + Sulfite -> H2O2 + Sulfate + H+ in the cytosol_0. Sulfite:oxygen oxidoreductase (EC 1.8.3.1), encoded by Sobic.007G194300.1 or Sobic.009G043500.1.
- 2 GSH + APS -> AMP + H+ + Sulfite + Oxidized glutathione in the stroma_0. AMP sulfite glutathione disulfide oxidoreductase adenosine 5 phosphosulfate forming d0 (EC 1.8.4.9), encoded by Sobic.002G314300.1.

Genes: Sobic.007G194300.1, Sobic.009G043500.1, Sobic.002G314300.1